A KEGG organism pathway
Organism: Streptomyces sp. CNQ-509 (Prokaryotes > Bacteria > Actinomycetota > Streptomyces)
Projected from a reference pathway through KEGG orthologs, so not all of it need apply to this organism.

## Reaction sequence 1
1) Nitrate => Nitrite. Nitrite + Acceptor + H2O <=> Nitrate + Reduced acceptor (R00798, EC 1.7.99.-). Catalysed by assimilatory nitrate reductase electron transfer subunit: AA958_08960, AA958_22955; nitrate reductase / nitrite oxidoreductase, alpha subunit: AA958_29030; nitrate reductase / nitrite oxidoreductase, beta subunit: narY (AA958_29025); assimilatory nitrate reductase catalytic subunit: AA958_09010, AA958_22960; nitrate reductase gamma subunit: AA958_29015. Alternatively: Nitrate + Hydroquinone <=> Nitrite + Quinone + H2O (R09497, EC 1.7.5.1). Catalysed by nitrate reductase / nitrite oxidoreductase, alpha subunit: AA958_29030; nitrate reductase / nitrite oxidoreductase, beta subunit: narY; nitrate reductase gamma subunit: AA958_29015.
2) Nitrite => Ammonia. Ammonia + 3 NAD+ + 2 H2O <=> Nitrite + 3 NADH + 3 H+ (R00787, EC 1.7.1.15). Catalysed by nitrite reductase (NADH) large subunit: AA958_08955, AA958_22950; nitrite reductase (NADH) small subunit: AA958_08950.

## Further reactions
* Ammonia => L-Glutamine. ATP + L-Glutamate + Ammonia <=> ADP + Orthophosphate + L-Glutamine (R00253, EC 6.3.1.2). Catalysed by glutamine synthetase: AA958_03850, AA958_07050, AA958_07130, AA958_07155, AA958_27190, AA958_30365.
* L-Glutamate <=> Ammonia. L-Glutamate + NAD+ + H2O <=> 2-Oxoglutarate + Ammonia + NADH + H+ (R00243, EC 1.4.1.2). Catalysed by glutamate dehydrogenase: AA958_11240.
* L-Glutamate <=> Ammonia. L-Glutamate + NADP+ + H2O <=> 2-Oxoglutarate + Ammonia + NADPH + H+ (R00248, EC 1.4.1.13). Catalysed by glutamate synthase (NADPH) large chain: AA958_06125; glutamate synthase (NADPH) small chain: gltD (AA958_06120).
* L-Glutamine => L-Glutamate. 2 L-Glutamate + NADP+ <=> L-Glutamine + 2-Oxoglutarate + NADPH + H+ (R00114, EC 1.4.1.13). Catalysed by glutamate synthase (NADPH) large chain: AA958_06125; glutamate synthase (NADPH) small chain: gltD.
* CO2 => HCO3-. HCO3- + H+ <=> CO2 + H2O (R10092, EC 4.2.1.1). Catalysed by carbonic anhydrase: AA958_06575, AA958_14390.
* 2-Nitropropane => Nitrite. Ethylnitronate + Oxygen + Reduced FMN <=> Acetaldehyde + Nitrite + FMN + H2O (R00025, EC 1.13.12.16). Catalysed by nitronate monooxygenase: AA958_09345.

## Other genes on the map
* AA958_10985: major facilitator transporter [K02575]
* AA958_29040: MFS transporter [K02575]

## Compounds on the reference map, across all species
Oxygen; CO2; Ammonia; L-Glutamate; Formate; L-Glutamine; Nitrite; Carbamoyl phosphate; Hydroxylamine; Nitrate; HCO3-; Formamide; Nitric oxide; Nitrogen; Nitrile; Nitrous oxide; Cyanate; Carbamate; Hydrazine; Nitroalkane

The pathway described above: Nitrogen metabolism - Streptomyces sp. CNQ-509
KEGG pathway strc00910
Class: Metabolism > Energy metabolism

The biological process of the nitrogen cycle is a complex interplay among different microorganisms catalyzing different reactions, where nitrogen is found in various oxidation states ranging from +5 in nitrate to -3 in ammonia. The core nitrogen cycle involves four reduction pathways and two oxidation pathways. Nitrogen fixation is the process of reducing atmospheric molecular nitrogen to ammonia, a biologically useful reduced form incorporated into amino acids and other vital compounds. The ability of fixing atmospheric nitrogen by the nitrogenase enzyme complex is present in restricted prokaryotes (diazotrophs). The other reduction pathways are assimilatory nitrate reduction and dissimilatory nitrate reduction both for conversion to ammonia, and denitrification. Denitrification is a respiration in which nitrate or nitrite is reduced as a terminal electron acceptor under low oxygen or anoxic conditions, producing gaseous nitrogen compounds (N2, NO and N2O) to the atmosphere. The two oxidation pathways are nitrification and anaerobic ammonium oxidation (anammox). Nitrification is the oxidation of ammonia (NH3) with oxygen into nitrite followed by the oxidation of nitrite into nitrate. The first step is performed by ammonia-oxidizing microorganisms (e.g., Nitrosomonas and Nitrosococcus) and the second step by nitrite-oxidizing microorganisms (e.g., Nitrobacter). Anammox is a biochemical process of oxidizing ammonium (NH4+) into dinitrogen gas (N2) using nitrite as an electron acceptor. It occurs in the anammoxosome, a membrane bound compartment inside the cytoplasm, of anammox bacteria (e.g., Planctomycetes).

## Modules complete in this genome
* Dissimilatory nitrate reduction, nitrate => ammonia (M00530)

## Related pathways
* Arginine biosynthesis; Alanine, aspartate and glutamate metabolism; Cyanoamino acid metabolism; Glyoxylate and dicarboxylate metabolism; Methane metabolism; Other carbon fixation pathways
